Glycine, serine and threonine metabolism in Parafannyhessea umbonata
Subsystem of 604330.0 (lanl/friendlyNets), a genome-scale metabolic model of Parafannyhessea umbonata. It holds 15 reactions and 17 genes.
The model file names no subsystems; reactions are grouped by the subsystem or pathway that their identifiers have in BiGG, VMH, KEGG or MetaCyc, so a group may be only a fragment of its pathway.

- ATP + L-Aspartate ⇌ 4-Phospho-L-aspartate + ADP in the cytosol. ATP:L-aspartate 4-phosphotransferase (EC 2.7.2.4), encoded by SDR76494.1.
- NADPH + H+ + 4-Phospho-L-aspartate → NADP + Phosphate + L-Aspartate4-semialdehyde in the cytosol. L-Aspartate-4-semialdehyde:NADP+ oxidoreductase (phosphorylating) (EC 1.2.1.11), encoded by SDR76474.1.
- L-Homoserine + NAD ⇌ NADH + H+ + L-Aspartate4-semialdehyde in the cytosol. L-Homoserine:NAD+ oxidoreductase (EC 1.1.1.3), encoded by SDR76513.1.
- NADP + L-Homoserine ⇌ NADPH + H+ + L-Aspartate4-semialdehyde in the cytosol. L-Homoserine:NADP+ oxidoreductase (EC 1.1.1.3), encoded by SDR76513.1.
- Glycerate + ATP → 3-Phosphoglycerate + ADP + H+ in the cytosol. ATP:(R)-glycerate 3-phosphotransferase (EC 2.7.1.31), encoded by SDR77162.1.
- NAD + 3-Phosphoglycerate ⇌ 3-Phosphonooxypyruvate + NADH + H+ in the cytosol. 3-Phospho-D-glycerate:NAD+ 2-oxidoreductase (EC 1.1.1.95), encoded by SDR67122.1 or SDR64907.1 or SDR64900.1.
- phosphoserine + 2-Oxoglutarate ⇌ L-Glutamate + 3-Phosphonooxypyruvate in the cytosol. 3-Phosphoserine:2-oxoglutarate aminotransferase (EC 2.6.1.52), encoded by SDR67131.1.
- ATP + L-Homoserine → O-Phospho-L-homoserine + ADP + H+ in the cytosol. ATP:L-homoserine O-phosphotransferase (EC 2.7.1.39), encoded by SDR76549.1.
- H2O + O-Phospho-L-homoserine → Phosphate + L-Threonine in the cytosol. O-phospho-L-homoserine phosphate-lyase (adding water;L-threonine-forming) (EC 4.2.3.1, 4.2.99.2), encoded by SDR76537.1.
- L-Threonine → 2-Oxobutyrate + NH3 in the cytosol. L-threonine ammonia-lyase (2-oxobutanoate-forming) (EC 4.3.1.19), encoded by SDR97922.1 or SDR90564.1.
- L-Threonine ⇌ Glycine + Acetaldehyde in the cytosol. L-threonine acetaldehyde-lyase (glycine-forming) (EC 4.1.2.5), encoded by SDR84279.1.
- H2O + Glycine + 5-10-Methylenetetrahydrofolate ⇌ Tetrahydrofolate + L-Serine in the cytosol. 5,10-Methylenetetrahydrofolate:glycine hydroxymethyltransferase (EC 2.1.2.1), encoded by SDS04190.1.
- L-Serine → Pyruvate + NH3 in the cytosol. L-serine ammonia-lyase (EC 4.2.1.13, 4.3.1.17, 4.3.1.19), encoded by SDR69981.1 or SDR97922.1 or SDR90564.1.
- L-Allothreonine ⇌ Glycine + Acetaldehyde in the cytosol. L-Allothreonine acetaldehyde-lyase (EC 4.1.2.48, 4.1.2.49, 4.1.2.5), encoded by SDR84279.1.
- NAD + Choline ⇌ Betaine aldehyde + NADH + H+ in the cytosol. choline dehydrogenase (EC 1.1.1.1), encoded by SDR97737.1 or SDR64908.1.

Genes: SDR69981.1, SDR97922.1, SDR90564.1, SDR76494.1, SDR77162.1, SDS04190.1, SDR76513.1, SDR76474.1, SDR76549.1, SDR76537.1, SDR67122.1, SDR64907.1, SDR64900.1, SDR84279.1, SDR97737.1, SDR64908.1, SDR67131.1